818.1357 (emmamglass/ProbioticsAndWomensHealth): Steroid hormone biosynthesis
Organism: Bacteroides thetaiotaomicron
3 reactions and 4 genes.
The model file names no subsystems; reactions are grouped by the subsystem or pathway that their identifiers have in BiGG, VMH, KEGG or MetaCyc, so a group may be only a fragment of its pathway.
The model names genes by KEGG entries, such as phl:KKY_3091. These are probably homologs, not this organism's own genes.

reaction | equation | compartment | EC | gene rule | PMID
Estrone 3-sulfate sulfohydrolase | Estrone 3-sulfate + H2O => Estrone + Sulfate + H+ | cytosol | 3.1.6.1, 3.1.6.2 | phl:KKY_3091 or pjd:Pjdr2_3275 or bth:BT_1918 | -
5alpha-pregnane-3,20-dione:NADP+ 5-oxidoreductase | 5alpha-Pregnane-3,20-dione + NADP <=> Progesterone + NADPH + H+ | cytosol | 1.3.1.22, 1.3.1.30 | bth:BT_2068 | -
5alpha-Dihydrodeoxycorticosterone:NADP+ 5-oxidoreductase | DOC + NADPH + H+ <=> Allopregnane-21-ol-3,20-dione + NADP | cytosol | 1.3.1.30 | bth:BT_2068 | -

Genes: phl:KKY_3091, pjd:Pjdr2_3275, bth:BT_1918, bth:BT_2068